One subsystem of gapseq_com (YunliEricHsieh/IMIC), a genome-scale metabolic model of an organism or community that the file does not name: 6 reactions and 13 genes.
The model file names no subsystems; reactions are grouped by the subsystem or pathway that their identifiers have in BiGG, VMH, KEGG or MetaCyc, so a group may be only a fragment of its pathway.

1. Succinate:CoA ligase (GDP-forming)
   GTP-c0 + Succinate-c0 + CoA-c0 → GDP-c0 + Succinyl-CoA-c0 + Phosphate-c0  (c 8)
   Genes: HLX50_21900

2. Itaconate:CoA ligase (GDP-forming)
   GDP-c0 + Itaconyl-CoA-c0 + Phosphate-c0 → H+-c0 + GTP-c0 + Itaconate-c0 + CoA-c0  (c 8)
   Genes: HLX50_01105 or HLX50_07105 or HLX50_07185 or HLX50_07970 or HLX50_19530 or HLX50_20155 or HLX50_22685 or HLX50_23205

3. Itaconate:CoA ligase (GDP-forming)
   H+-c0 + GTP-c0 + Itaconate-c0 + CoA-c0 → GDP-c0 + Itaconyl-CoA-c0 + Phosphate-c0  (c 8)
   Genes: HLX50_02750

4. Itaconate:CoA ligase (IDP-forming)
   Itaconyl-CoA-c0 + IDP-c0 + Phosphate-c0 → H+-c0 + ITP-c0 + Itaconate-c0 + CoA-c0  (c 8)
   Genes: HLX50_04630

5. Succinate:CoA ligase (IDP-forming)
   ITP-c0 + Succinate-c0 + CoA-c0 → IDP-c0 + Succinyl-CoA-c0 + Phosphate-c0  (c 8)
   Genes: HLX50_01160

6. Itaconate:CoA ligase (IDP-forming)
   H+-c0 + ITP-c0 + Itaconate-c0 + CoA-c0 → Itaconyl-CoA-c0 + IDP-c0 + Phosphate-c0  (c 8)
   Genes: HLX50_20970

Subsystem: itaconate degradation